# Valine, leucine and isoleucine biosynthesis - Bibersteinia trehalosi USDA-ARS-USMARC-188
KEGG pathway btre00290
Organism: Bibersteinia trehalosi USDA-ARS-USMARC-188 (Prokaryotes > Bacteria > other Gammaproteobacteria > Bibersteinia)
Derived from the reference map by orthology, which does not show that the pathway is active here.
Class: Metabolism > Amino acid metabolism

Valine/isoleucine biosynthesis, pyruvate => valine / 2-oxobutanoate => isoleucine (module M00019, complete in this genome):
1. Pyruvate => (S)-2-Acetolactate. (S)-2-Acetolactate + CO2 <=> 2 Pyruvate (R00226, EC 2.2.1.6). Catalysed by acetolactate synthase I/II/III large subunit: F542_10020; acetolactate synthase I/III small subunit: F542_10010.
2. (S)-2-Acetolactate <=> 3-Hydroxy-3-methyl-2-oxobutanoic acid (R05071, EC 1.1.1.86). Catalysed by ketol-acid reductoisomerase: F542_910.
3. 3-Hydroxy-3-methyl-2-oxobutanoic acid <=> (R)-2,3-Dihydroxy-3-methylbutanoate. (R)-2,3-Dihydroxy-3-methylbutanoate + NADP+ <=> 3-Hydroxy-3-methyl-2-oxobutanoic acid + NADPH + H+ (R04440, EC 1.1.1.86). Catalysed by ketol-acid reductoisomerase: F542_910.
Alternative to steps 2-3: (S)-2-Acetolactate => (R)-2,3-Dihydroxy-3-methylbutanoate. (R)-2,3-Dihydroxy-3-methylbutanoate + NADP+ <=> (S)-2-Acetolactate + NADPH + H+ (R04439, EC 1.1.1.86). Catalysed by ketol-acid reductoisomerase: F542_910.
4. (R)-2,3-Dihydroxy-3-methylbutanoate => 3-Methyl-2-oxobutanoic acid. (R)-2,3-Dihydroxy-3-methylbutanoate <=> 3-Methyl-2-oxobutanoic acid + H2O (R04441, EC 4.2.1.9). Catalysed by dihydroxy-acid dehydratase: F542_16720.
5. 3-Methyl-2-oxobutanoic acid => L-Valine. L-Valine + 2-Oxoglutarate <=> 3-Methyl-2-oxobutanoic acid + L-Glutamate (R01214, EC 2.6.1.42). Catalysed by branched-chain amino acid aminotransferase: F542_6650.
6. New starting compound: 2-Oxobutanoate => (S)-2-Aceto-2-hydroxybutanoate. Pyruvate + 2-Oxobutanoate <=> (S)-2-Aceto-2-hydroxybutanoate + CO2 (R08648, EC 2.2.1.6). Catalysed by acetolactate synthase I/II/III large subunit: F542_10020; acetolactate synthase I/III small subunit: F542_10010.
7. (S)-2-Aceto-2-hydroxybutanoate <=> (R)-3-Hydroxy-3-methyl-2-oxopentanoate (R05069, EC 1.1.1.86). Catalysed by ketol-acid reductoisomerase: F542_910.
8. (R)-3-Hydroxy-3-methyl-2-oxopentanoate <=> (R)-2,3-Dihydroxy-3-methylpentanoate. (R)-2,3-Dihydroxy-3-methylpentanoate + NADP+ <=> (R)-3-Hydroxy-3-methyl-2-oxopentanoate + NADPH + H+ (R05068, EC 1.1.1.86). Catalysed by ketol-acid reductoisomerase: F542_910.
9. (R)-2,3-Dihydroxy-3-methylpentanoate => (S)-3-Methyl-2-oxopentanoic acid. (R)-2,3-Dihydroxy-3-methylpentanoate <=> (S)-3-Methyl-2-oxopentanoic acid + H2O (R05070, EC 4.2.1.9). Catalysed by dihydroxy-acid dehydratase: F542_16720.
10. (S)-3-Methyl-2-oxopentanoic acid => L-Isoleucine. L-Isoleucine + 2-Oxoglutarate <=> (S)-3-Methyl-2-oxopentanoic acid + L-Glutamate (R02199, EC 2.6.1.42). Catalysed by branched-chain amino acid aminotransferase: F542_6650.

Leucine biosynthesis, 2-oxoisovalerate => 2-oxoisocaproate (module M00432, complete in this genome):
1. 3-Methyl-2-oxobutanoic acid + Acetyl-CoA => alpha-Isopropylmalate. alpha-Isopropylmalate + CoA <=> Acetyl-CoA + 3-Methyl-2-oxobutanoic acid + H2O (R01213, EC 2.3.3.13). Catalysed by 2-isopropylmalate synthase: F542_5930.
2. alpha-Isopropylmalate <=> (2R,3S)-3-Isopropylmalate. alpha-Isopropylmalate <=> 2-Isopropylmaleate + H2O (R03968, EC 4.2.1.33). Catalysed by 3-isopropylmalate/(R)-2-methylmalate dehydratase large subunit: F542_13060; 3-isopropylmalate/(R)-2-methylmalate dehydratase small subunit: F542_13070. Then: (2R,3S)-3-Isopropylmalate <=> 2-Isopropylmaleate + H2O (R04001, EC 4.2.1.33). Catalysed by 3-isopropylmalate/(R)-2-methylmalate dehydratase large subunit: F542_13060; 3-isopropylmalate/(R)-2-methylmalate dehydratase small subunit: F542_13070.
3. (2R,3S)-3-Isopropylmalate => 4-Methyl-2-oxopentanoate. (2R,3S)-3-Isopropylmalate + NAD+ <=> (2S)-2-Isopropyl-3-oxosuccinate + NADH + H+ (R04426, EC 1.1.1.85). Catalysed by 3-isopropylmalate dehydrogenase: F542_11800. Then: 4-Methyl-2-oxopentanoate + CO2 <=> (2S)-2-Isopropyl-3-oxosuccinate (R01652). Non-enzymatic.

Isoleucine biosynthesis, pyruvate => 2-oxobutanoate (module M00535, partly present):
1. Pyruvate => (R)-2-Methylmalate. Reaction R07399. No gene is listed for this step.
2. (R)-2-Methylmalate => 2-Methylmaleate. (R)-2-Methylmalate <=> 2-Methylmaleate + H2O (R03896, EC 4.2.1.35). Catalysed by 3-isopropylmalate/(R)-2-methylmalate dehydratase large subunit: F542_13060; 3-isopropylmalate/(R)-2-methylmalate dehydratase small subunit: F542_13070.
3. 2-Methylmaleate => D-erythro-3-Methylmalate. 2-Methylmaleate + H2O <=> D-erythro-3-Methylmalate (R03898, EC 4.2.1.35). Catalysed by 3-isopropylmalate/(R)-2-methylmalate dehydratase large subunit: F542_13060; 3-isopropylmalate/(R)-2-methylmalate dehydratase small subunit: F542_13070.
4. D-erythro-3-Methylmalate => 2-Oxobutanoate. 2-Oxobutanoate + CO2 + NADH + H+ <=> D-erythro-3-Methylmalate + NAD+ (R00994, EC 1.1.1.85). Catalysed by 3-isopropylmalate dehydrogenase: F542_11800.

Further reactions:
L-Threonine => 2-Oxobutanoate. L-Threonine <=> 2-Oxobutanoate + Ammonia (R00996, EC 4.3.1.19). Catalysed by threonine dehydratase: F542_3600.
3-Methyl-2-oxobutanoic acid <=> L-Valine. L-Valine + Pyruvate <=> 3-Methyl-2-oxobutanoic acid + L-Alanine (R01215, EC 2.6.1.66). Catalysed by alanine-synthesizing transaminase: F542_15780.
L-Leucine <=> 4-Methyl-2-oxopentanoate. L-Leucine + 2-Oxoglutarate <=> 4-Methyl-2-oxopentanoate + L-Glutamate (R01090, EC 2.6.1.42). Catalysed by branched-chain amino acid aminotransferase: F542_6650.

Modules complete in this genome:
Valine/isoleucine biosynthesis, pyruvate => valine / 2-oxobutanoate => isoleucine (M00019)
Isoleucine biosynthesis, threonine => 2-oxobutanoate => isoleucine (M00570)
Leucine biosynthesis, 2-oxoisovalerate => 2-oxoisocaproate (M00432)
